Opt224308_1_SEED_model (taylor-oconnell/gapfilling_metabolic_networks): Sulfur metabolism
Organism: Bacillus subtilis subsp. subtilis str. 168
3 reactions and 5 genes.
The model file names no subsystems; reactions are grouped by the subsystem or pathway that their identifiers have in BiGG, VMH, KEGG or MetaCyc, so a group may be only a fragment of its pathway.

1. FMNH2-dependent monooxygenase (methanesulfonate), EC 1.14.14.34
   FMNH2 + methanesulfonate + O2 => H2O + Sulfite + Formaldehyde + FMN  (cytosol)
   Genes: 0000000.0.peg.885

2. hydrogen-sulfide:NADP+ oxidoreductase, EC 1.8.1.2
   4 H+ + Sulfite + 3 NADPH => 3 NADP + 3 H2O + H2S  (cytosol)
   Genes: 0000000.0.peg.3349 and 0000000.0.peg.3350

3. adenosine 3',5'-bisphosphate,sulfite:oxidized-thioredoxin oxidoreductase, EC 1.8.4.8
   3-phosphoadenylylsulfate + trdrd => trdox + Adenosine 3-5-bisphosphate + Sulfite  (cytosol)
   Genes: 0000000.0.peg.1093 or 0000000.0.peg.1559

Genes: 0000000.0.peg.3349, 0000000.0.peg.3350, 0000000.0.peg.885, 0000000.0.peg.1093, 0000000.0.peg.1559